Porphyrin and chlorophyll metabolism in Lactobacillus sp. HMSC073B09
Subsystem of Lactobacillus sp. HMSC073B09 (Tjmoutinho/Lactobacillus), a genome-scale metabolic model of Lactobacillus sp. HMSC073B09. It holds 14 reactions and 3 genes.
The model file names no subsystems; reactions are grouped by the subsystem or pathway that their identifiers have in BiGG, VMH, KEGG or MetaCyc, so a group may be only a fragment of its pathway.

reaction | equation | compartment | EC | gene rule | PMID
L-Glutamate:tRNA(Glu) ligase (AMP-forming) | ATP + L-Glutamate + tRNA-Glu -> PPi + AMP + H+ + L-Glutamyl-tRNA-Glu | cytosol | 6.1.1.17, 6.1.1.24 | 1739438_._3_._peg_._1869 | -
Coproporphyrinogen:oxygen oxidoreductase(decarboxylating) | O2 + 2 H+ + CoproporphyrinogenIII <-> 2 H2O + 2 CO2 + ProtoporphyrinogenIX | cytosol | 1.3.3.3 | 1739438_._3_._peg_._2157 | -
protoheme ferro-lyase (protoporphyrin-forming) | Protoporphyrin + Fe2+ <-> Heme + 2 H+ | cytosol | 4.99.1.1 | 1739438_._3_._peg_._1076 | -
Nicotinate-nucleotide:dimethylbenzimidazole phospho-D-ribosyltransferase | Nicotinate ribonucleotide + Dimethylbenzimidazole -> H+ + Niacin + alpha-Ribazole 5'-phosphate | cytosol | 2.4.2.21 | - | -
alpha-ribazole 5-phosphate phosphatase | H2O + alpha-Ribazole 5'-phosphate -> Phosphate + alpha-Ribazole | cytosol | 3.1.3.73 | - | -
Adenosylcobalamin 5'-phosphate synthase | alpha-Ribazole + Adenosylcobinamide-GDP -> H+ + GMP + Calomide | cytosol | 2.7.8.26 | - | -
Protoporphyrinogen-IX:oxygen oxidoreductase | 6 H2O + 2 Protoporphyrin -> 3 O2 + 2 ProtoporphyrinogenIX | cytosol | 1.3.3.4 | - | -
Uroporphyrinogen-III carboxy-lyase | 4 CO2 + CoproporphyrinogenIII -> 4 H+ + UroporphyrinogenIII | cytosol | 4.1.1.37 | - | -
S-Adenosyl-L-methionine:uroporphyrin-III C-methyltransferase | 2 S-Adenosyl-L-methionine + UroporphyrinogenIII -> 2 S-Adenosyl-homocysteine + H+ + Precorrin 2 | cytosol | 2.1.1.107 | - | -
S-Adenosyl-L-methionine:uroporphyrin-III C-methyltransferase | NAD + Precorrin 2 -> NADH + 2 H+ + Sirohydrochlorin | cytosol | 1.3.1.76 | - | -
S-Adenosyl-L-methionine:uroporphyrin-III C-methyltransferase | Sirohydrochlorin + Fe2+ -> 2 H+ + Siroheme | cytosol | 4.99.1.4 | - | -
ATP:cobinamide Cobeta-adenosyltransferase | ATP + H+ + Cobinamide -> Triphosphate + Adenosyl cobinamide | cytosol | 2.5.1.17 | - | -
Adenosyl cobinamide kinase | ATP + Adenosyl cobinamide -> ADP + H+ + Adenosyl cobinamide phosphate | cytosol | 2.7.1.156 | - | -
Adenosyl cobinamide phosphate guanyltransferase | GTP + Adenosyl cobinamide phosphate -> PPi + H+ + Adenosylcobinamide-GDP | cytosol | 2.7.7.62 | - | -

Genes: 1739438_._3_._peg_._1869, 1739438_._3_._peg_._2157, 1739438_._3_._peg_._1076